One subsystem of YL27 (AGStecher/OMM12-Resource), a genome-scale metabolic model of an organism or community that the file does not name: 40 reactions and 7 genes.

reaction | equation | compartment | EC | gene rule | PMID
(3R)-3-Hydroxybutanoyl-[acyl-carrier-protein] hydro-lyase | (R)-3-Hydroxybutanoyl-[acyl-carrier protein] => H2O + But-2-enoyl-[acyl-carrier protein] | cytosol | 4.2.1.59, 4.2.1.58, 4.2.1.60, 4.2.1.61 | QQR08901_1 | -
3-hydroxyacyl-[acyl-carrier-protein] dehydratase (n-C4:0) | (R)-3-Hydroxyacyl-[acyl-carrier protein] <=> H2O + But-2-enoyl-[acyl-carrier protein] | cytosol | 4.2.1.59, 4.2.1.58, 4.2.1.60, 4.2.1.61 | QQR08901_1 | -
(3R)-3-Hydroxybutanoyl-[acyl-carrier-protein] hydro-lyase | D-3-Hydroxyhexanoyl-[acp] <=> H2O + (2E)-Hexenoyl-[acp] | cytosol | 4.2.1.59, 4.2.1.58, 4.2.1.60, 4.2.1.61 | QQR07952_1 or QQR08847_1 or QQR08901_1 | -
Hexanoyl-[acyl-carrier protein]:oxoacyl- and enoyl-reducing and thioester-hydrolysing) | H+ + NADPH + (2E)-Hexenoyl-[acp] => NADP + Hexanoyl-ACP | cytosol | 2.3.1.86, 2.3.1.85 | QQR08847_1 | -
hexanoyl-[acyl-carrier protein]:malonyl-[acyl-carrier-protein] C-acyltransferase (decarboxylating) | H+ + Hexanoyl-ACP + Malonyl-acyl-carrierprotein- => CO2 + 3-oxooctanoyl-acp + ACP | cytosol | 2.3.1.86 | QQR07952_1 or QQR08580_1 or QQR08847_1 or QQR08915_1 or QQR09301_1 | -
(3R)-3-Hydroxypalmitoyl-[acyl-carrier-protein] hydro-lyase | R-3-hydroxypalmitoyl-acyl-carrierprotein- <=> H2O + (2E)-Hexadecenoyl-[acp] | cytosol | 4.2.1.59, 4.2.1.58, 4.2.1.60, 4.2.1.61 | QQR07952_1 or QQR08847_1 or QQR08901_1 | -
(3R)-3-Hydroxybutanoyl-[acyl-carrier-protein] hydro-lyase | (R)-3-Hydroxydecanoyl-[acyl-carrier protein] <=> H2O + (2E)-Decenoyl-[acp] | cytosol | 4.2.1.59, 4.2.1.58, 4.2.1.60, 4.2.1.61 | QQR07952_1 or QQR08847_1 or QQR08901_1 | -
(3R)-3-Hydroxybutanoyl-[acyl-carrier-protein] hydro-lyase | (R)-3-Hydroxyoctanoyl-[acyl-carrier protein] => H2O + (2E)-Octenoyl-[acp] | cytosol | 4.2.1.59, 4.2.1.58, 4.2.1.60, 4.2.1.61 | QQR07952_1 or QQR08847_1 or QQR08901_1 | -
Octanoyl-[acyl-carrier protein]:malonyl-CoA C-acyltransferase(decarboxylating, oxoacyl- and enoyl-reducing and thioester-hydrolysing) | H+ + NADPH + (2E)-Octenoyl-[acp] => NADP + Octanoyl-ACP | cytosol | 2.3.1.86, 2.3.1.85 | QQR08847_1 | -
Octanoyl-[acyl-carrier protein]:malonyl-[acyl-carrier-protein] C-acyltransferase (decarboxylating) | H+ + Octanoyl-ACP + Malonyl-acyl-carrierprotein- => CO2 + 3-oxodecanoyl-acp + ACP | cytosol | 2.3.1.86 | QQR07952_1 or QQR08580_1 or QQR08847_1 or QQR08915_1 or QQR09301_1 | -
fatty-acyl-ACP hydrolase | H2O + Octanoyl-ACP => H+ + ACP + octanoate | cytosol | 3.1.2.14 | - | -
(3R)-3-Hydroxypalmitoyl-[acyl-carrier-protein] hydro-lyase | HMA <=> H2O + (2E)-Tetradecenoyl-[acp] | cytosol | 4.2.1.59, 4.2.1.58, 4.2.1.60, 4.2.1.61 | QQR07952_1 or QQR08847_1 or QQR08901_1 | -
Tetradecanoyl-[acyl-carrier protein]:malonyl-[acyl-carrier-protein] C-acyltransferase (decarboxylating) | H+ + Myristoyl-ACP + Malonyl-acyl-carrierprotein- => CO2 + 3-oxohexadecanoyl-acp + ACP | cytosol | 2.3.1.86 | QQR07952_1 or QQR08580_1 or QQR08847_1 or QQR08915_1 or QQR09301_1 | -
butyryl-[acyl-carrier protein]:malonyl-[acyl-carrier-protein] C-acyltransferase (decarboxylating) | H+ + Butyryl-ACP + Malonyl-acyl-carrierprotein- => CO2 + 3-Oxohexanoyl-[acp] + ACP | cytosol | 2.3.1.86 | QQR07952_1 or QQR08580_1 or QQR08847_1 or QQR08915_1 or QQR09301_1 | -
Decanoyl-[acyl-carrier protein]:malonyl-[acyl-carrier-protein] C-acyltransferase (decarboxylating) | H+ + Decanoyl-ACP + Malonyl-acyl-carrierprotein- => CO2 + 3-oxododecanoyl-acp + ACP | cytosol | 2.3.1.86 | QQR07952_1 or QQR08580_1 or QQR08847_1 or QQR08915_1 or QQR09301_1 | -
Dodecanoyl-[acyl-carrier protein]: malonyl-CoA C-acyltransferase(decarboxylating, oxoacyl- and enoyl-reducing and thioester-hydrolysing) | H+ + NADPH + (2E)-Dodecenoyl-[acp] => NADP + Dodecanoyl-ACP | cytosol | 2.3.1.86, 2.3.1.85 | QQR08847_1 | -
dodecanoyl-[acyl-carrier-protein]:malonyl-[acyl-carrier-protein] C-acyltransferase (decarboxylating) | H+ + Dodecanoyl-ACP + Malonyl-acyl-carrierprotein- => CO2 + 3-oxotetradecanoyl-acp + ACP | cytosol | 2.3.1.86 | QQR07952_1 or QQR08580_1 or QQR08847_1 or QQR08915_1 or QQR09301_1 | -
Dodecanoyl-[acyl-carrier-protein] hydrolase | H2O + Dodecanoyl-ACP => H+ + ACP + ddca | cytosol | 3.1.2.21 | QQR09488_1 | -
(3R)-3-Hydroxypalmitoyl-[acyl-carrier protein] hydro-lyase | R-3-hydroxypalmitoyl-acyl-carrierprotein- <=> H2O + 2-Hexadecenoyl-[acyl-carrier protein] | cytosol | 4.2.1.59, 4.2.1.58, 4.2.1.60, 4.2.1.61 | QQR08901_1 | -
3-hydroxyacyl-[acyl-carrier-protein] dehydratase (n-C12:1) | (R)-3-hydroxy-cis-dodec-5-enoyl-[acyl-carrier protein] => H2O + trans-3-cis-5-dodecenoyl-[acyl-carrier protein] | cytosol | 4.2.1.59, 4.2.1.58, 4.2.1.60, 4.2.1.61 | QQR08901_1 | -
3-hydroxyacyl-[acyl-carrier-protein] dehydratase (n-C14:1) | (R)-3-hydroxy-cis-myristol-7-eoyl-[acyl-carrier protein] => H2O + trans-3-cis-7-myristoleoyl-[acyl-carrier protein] | cytosol | 4.2.1.59, 4.2.1.58, 4.2.1.60, 4.2.1.61 | QQR08901_1 | -
3-hydroxyacyl-[acyl-carrier-protein] dehydratase (n-C16:1) | (R)-3-hydroxy-cis-palm-9-eoyl-[acyl-carrier protein] => H2O + trans-3-cis-9-palmitoleoyl-[acyl-carrier protein] | cytosol | 4.2.1.59, 4.2.1.58, 4.2.1.60, 4.2.1.61 | QQR08901_1 | -
3-hydroxyacyl-[acyl-carrier-protein] dehydratase (n-C18:0) | R-3-Hydroxyoctadecanoyl-acyl-carrierprotein- => H2O + trans-octadec-2-enoyl-[acyl-carrier protein] | cytosol | 4.2.1.59, 4.2.1.58, 4.2.1.60, 4.2.1.61 | QQR08901_1 | -
3-hydroxyacyl-[acyl-carrier-protein] dehydratase (n-C18:1) | (R)-3-hydroxy-cis-vacc-11-enoyl-[acyl-carrier protein] => H2O + trans-3-cis-11-vacceoyl-[acyl-carrier protein] | cytosol | 4.2.1.59, 4.2.1.58, 4.2.1.60, 4.2.1.61 | QQR08901_1 | -
3-oxoacyl-[acyl-carrier-protein] synthase (n-C12:1) | H+ + Malonyl-acyl-carrierprotein- + cis-dec-3-enoyl-[acyl-carrier protein] => CO2 + ACP + 3-oxo-cis-dodec-5-enoyl-[acyl-carrier protein] | cytosol | 2.3.1.179, 2.3.1.41 | QQR08580_1 or QQR09301_1 | -
3-oxoacyl-[acyl-carrier-protein] synthase (n-C14:1) | H+ + Malonyl-acyl-carrierprotein- + cis-dodec-5-enoyl-[acyl-carrier protein] => CO2 + ACP + 3-oxo-cis-myristol-7-eoyl-[acyl-carrier protein] | cytosol | 2.3.1.179, 2.3.1.41 | QQR08580_1 or QQR09301_1 | -
3-oxoacyl-[acyl-carrier-protein] synthase (n-C16:1) | H+ + Malonyl-acyl-carrierprotein- + Tetradecenoyl-ACP => CO2 + ACP + 3-oxo-cis-palm-9-eoyl-[acyl-carrier protein] | cytosol | 2.3.1.179, 2.3.1.41 | QQR08580_1 or QQR09301_1 | -
3-oxoacyl-[acyl-carrier-protein] synthase (n-C18:0) | H+ + Malonyl-acyl-carrierprotein- + Palmitoyl-ACP => CO2 + ACP + 3-Oxooctadecanoyl-[acyl-carrier protein] | cytosol | 2.3.1.179, 2.3.1.41 | QQR08580_1 or QQR09301_1 | -
3-oxoacyl-[acyl-carrier-protein] synthase (n-C18:1) | H+ + Malonyl-acyl-carrierprotein- + Hexadecenoyl-ACP => CO2 + ACP + 3-oxo-cis-vacc-11-enoyl-[acyl-carrier protein] | cytosol | 2.3.1.179, 2.3.1.41 | QQR08580_1 or QQR09301_1 | -
fatty-acyl-ACP hydrolase | H2O + Decanoyl-ACP => H+ + ACP + Decanoate | cytosol | 3.1.2.14 | - | -
fatty-acyl-ACP hydrolase | H2O + Myristoyl-ACP => H+ + ACP + Myristic acid | cytosol | 3.1.2.14 | - | -
fatty-acyl-ACP hydrolase | H2O + Octadecanoyl-ACP => H+ + ACP + ocdca | cytosol | 3.1.2.14 | - | -
b-ketoacyl synthetase (Iso-C14:0) | 12 H+ + 8 NADPH + 4 Malonyl-acyl-carrierprotein- + Iso-C6:0 ACP => 4 CO2 + 4 H2O + 8 NADP + 4 ACP + Iso-C14:0 ACP | cytosol | 2.3.1.179, 2.3.1.41 | QQR08580_1 or QQR09301_1 | -
b-ketoacyl synthetase (Iso-C15:0) | 12 H+ + 8 NADPH + 4 Malonyl-acyl-carrierprotein- + Iso-C7:0 ACP => 4 CO2 + 4 H2O + 8 NADP + 4 ACP + iso-C15:0 ACP | cytosol | 2.3.1.179, 2.3.1.41 | QQR08580_1 or QQR09301_1 | -
b-ketoacyl synthetase (C15:0) | 15 H+ + 10 NADPH + 5 Malonyl-acyl-carrierprotein- + Fatty Acid (n-C5:0 ACP) => 5 CO2 + 5 H2O + 10 NADP + 5 ACP + pentadecanoyl-ACP (n-C15:0ACP) | cytosol | 2.3.1.179, 2.3.1.41 | QQR08580_1 or QQR09301_1 | -
b-ketoacyl synthetase (Iso-C16:0) | 15 H+ + 10 NADPH + 5 Malonyl-acyl-carrierprotein- + Iso-C6:0 ACP => 5 CO2 + 5 H2O + 10 NADP + 5 ACP + Iso-C16:0 ACP | cytosol | 2.3.1.179, 2.3.1.41 | QQR08580_1 or QQR09301_1 | -
b-ketoacyl synthetase (C17:0) | 18 H+ + 12 NADPH + 6 Malonyl-acyl-carrierprotein- + Fatty Acid (n-C5:0 ACP) => 6 CO2 + 6 H2O + 12 NADP + 6 ACP + heptadecanoyl-ACP (n-C17:0ACP) | cytosol | 2.3.1.179, 2.3.1.41 | QQR08580_1 or QQR09301_1 | -
MALONYL-ACPDECARBOX-RXN | H+ + Malonyl-acyl-carrierprotein- => CO2 + Acetyl-ACP | cytosol | 2.3.1.179, 2.3.1.41 | QQR08580_1 or QQR09301_1 | -
Acyl-[acyl-carrier-protein]:malonyl-[acyl-carrier-protein] C-acyltransferase (decarboxylating) | H+ + Malonyl-acyl-carrierprotein- + Acetyl-ACP => CO2 + Acetoacetyl-ACP + ACP | cytosol | 2.3.1.86 | QQR07952_1 or QQR08580_1 or QQR08847_1 or QQR08915_1 or QQR09301_1 | -
RXN-9548 | H2O + Stearoyl-[acyl-carrier protein] => H+ + ACP + ocdca | cytosol | 3.1.2.14 | - | -

Genes: QQR08901_1, QQR07952_1, QQR08847_1, QQR08580_1, QQR08915_1, QQR09301_1, QQR09488_1

Subsystem: tetradecanoate biosynthesis (mitochondria)